AGORA2 Lactobacillus casei 21 1: Tyrosine metabolism
Organism: Lactobacillus casei 21 1
5 reactions and 18 genes.
Reactions are grouped by the subsystem they have in other AGORA2 strains.

1. 3, 4-Dihydroxyphenylethyleneglycol:NAD+ Oxidoreductase (34DHOXPEGOX), EC 1.1.1.1
   3,4-Dihydroxymandelaldehyde + proton + Nicotinamide adenine dinucleotide - reduced ⇌ 3,4-Dihydroxyphenylethyleneglycol + Nicotinamide adenine dinucleotide  (cytoplasm)
   Genes: WP_003569211.1 or LCA211_RS10980 or WP_032774042.1 or LCA211_RS04545

2. 3-Maleylpyruvate cis-trans-isomerase (MPTI)
   Maleylpyruvate ⇌ 3-Fumarylpyruvate  (cytoplasm)
   Genes: WP_003571321.1

3. ATP:[protein]-L-tyrosine O-phosphotransferase (receptor-type) (PTPT)
   ATP + proton + Protein tyrosine ⇌ Protein Tyrosine Phosphate + ADP  (cytoplasm)
   Genes: LCA211_RS05545 or WP_032774275.1 or WP_003567750.1 or WP_003570792.1

4. Tyrosine Transaminase (TYRTA), EC 2.6.1.1, 2.6.1.5, 2.6.1.57, 2.6.1.9
   2-Oxoglutarate + L-tyrosine ⇌ 3-(4-hydroxyphenyl)pyruvate + L-glutamate  (cytoplasm)
   Genes: 1051651.3.1482_21.peg or 1051651.3.2068_20.peg or 1051651.3.2231_18.peg or 1051651.3.385_21.peg or 1051651.3.856_18.peg

5. 4-Hydroxyphenylpyruvate:oxygen oxidoreductase (decarboxylating) (34HPPORdc)
   2 3-(4-hydroxyphenyl)pyruvate + O2 → 2 4-hydroxyphenylacetate + 2 Carbon dioxide  (cytoplasm)
   Genes: WP_003571112.1 or LCA211_RS04885 or WP_003566048.1 or LCA211_RS06575